De Novo Triacylglycerol Biosynthesis TG(21:0/i-12:0/a-25:0) (SMP0035679, PW036581)

Organism: Homo sapiens
Category: Metabolite Pathway / Metabolic

Summary
A triglyceride (TG, triacylglycerol, TAG, or triacylglyceride) is an ester derived from glycerol and three fatty acids. Triglycerides are the main constituents of body fat in humans and other animals, as well as vegetable fat. They are also present in the blood to enable the bidirectional transference of adipose fat and blood glucose from the liver, and are a major component of human skin oils. (Wikipedia) De novo biosynthesis of triglycerides is also known as the phosphatidic acid pathway, and it is mainly associated with the liver and adipose tissue. All membrane-localized enzymes are coloured dark green in the image. First, dihydroxyacetone phosphate (or glycerone phosphate) from glycolysis is used by the cytosolic enzyme glycerol-3-phosphate dehydrogenase [NAD(+)] to synthesize sn-glycerol 3-phosphate. Second, the mitochondrial outer membrane enzyme glycerol-3-phosphate acyltransferase esterifies an acyl-group to the sn-1 position of sn-glycerol 3-phosphate to form 1-acyl-sn-glycerol 3-phosphate (lysophosphatidic acid or LPA). The next three steps are localized to the endoplasmic reticulum membrane. The enzyme 1-acyl-sn-glycerol-3-phosphate acyltransferase converts LPA into phosphatidic acid (1,2-diacyl-sn-glycerol 3-phosphate) by esterifying an acyl-group to the sn-2 position of the glycerol backbone. Next, magnesium-dependent phosphatidate phosphatase catalyzes the conversion of phosphatidic acid into diacylglycerol. Last, the enzyme diacylglycerol O-acyltransferase synthesizes triacylglycerol from diacylglycerol and a fatty acyl-CoA.

Proteins
Glycerol-3-phosphate acyltransferase 1, mitochondrial (GPAM, Q9HCL2); Glycerol-3-phosphate dehydrogenase [NAD(+)], cytoplasmic (GPD1, P21695); 1-acyl-sn-glycerol-3-phosphate acyltransferase alpha (AGPAT1, Q99943); Diacylglycerol O-acyltransferase 1 (DGAT1, O75907); Phosphatidate phosphatase LPIN1 (LPIN1, Q14693)

Metabolites
Anteisopentacosanoyl-CoA; Coenzyme A; DG(21:0/i-12:0/0:0); Dihydroxyacetone phosphate; Glycerol 3-phosphate; Heneicosanoyl-CoA; Hydrogen Ion; Isododecanoyl-CoA; LPA(21:0/0:0); NAD; NADH; PA(21:0/i-12:0); Phosphate; TG(21:0/i-12:0/a-25:0); Water

Reactions and transport
1. NADH + Dihydroxyacetone phosphate + Hydrogen Ion => NAD + Glycerol 3-phosphate; catalysed by Glycerol-3-phosphate dehydrogenase [NAD(+)], cytoplasmic (GPD1)
2. Heneicosanoyl-CoA + Glycerol 3-phosphate => Coenzyme A + LPA(21:0/0:0); catalysed by Glycerol-3-phosphate acyltransferase 1, mitochondrial (GPAM)
3. LPA(21:0/0:0) + Isododecanoyl-CoA => Coenzyme A + PA(21:0/i-12:0); catalysed by 1-acyl-sn-glycerol-3-phosphate acyltransferase alpha (AGPAT1)
4. PA(21:0/i-12:0) + Water => Phosphate + DG(21:0/i-12:0/0:0); catalysed by Phosphatidate phosphatase LPIN1 (LPIN1)
5. Anteisopentacosanoyl-CoA + DG(21:0/i-12:0/0:0) => Coenzyme A + TG(21:0/i-12:0/a-25:0); catalysed by Diacylglycerol O-acyltransferase 1 (DGAT1)

Linked pathways
Glycolysis via Dihydroxyacetone phosphate

References
PMID 18238778, PMID 21873652, PMID 16214399, PMID 8944226, PMID 24549054, PMID 7772607, PMID 14702039, PMID 17974005